Pathway: Valine, leucine and isoleucine biosynthesis - Pseudoalteromonas sp. SD03
KEGG pathway pssd00290
Organism: Pseudoalteromonas sp. SD03 (Prokaryotes > Bacteria > other Gammaproteobacteria > Pseudoalteromonas)
Genes are placed on KEGG's reference pathway by orthology. The organism may not use every step.
Only part of this genome's gene assignments is listed here.
Class: Metabolism > Amino acid metabolism

## Reactions
  L-Threonine => 2-Oxobutanoate. L-Threonine <=> 2-Oxobutanoate + Ammonia (R00996, EC 4.3.1.19). Catalysed by threonine dehydratase: ilvA (ABZP26_01270).

## Modules complete in this genome
  Isoleucine biosynthesis, threonine => 2-oxobutanoate => isoleucine (M00570)
